Pathway: Ribosome - Rhodococcus sp. PAMC28705
KEGG pathway rhpm03010
Organism: Rhodococcus sp. PAMC28705 (Prokaryotes > Bacteria > Actinomycetota > Rhodococcus)
The steps and any description are KEGG's general ones. This genome's genes are matched to them by orthology.
Only part of this genome's gene assignments is listed here.
Class: Genetic Information Processing > Translation

Genes
rplK (E5769_21275): large subunit ribosomal protein L11 [K02867]
rplN (E5769_09865): large subunit ribosomal protein L14 [K02874]
rplP (E5769_09835): large subunit ribosomal protein L16 [K02878]
rplT (E5769_15135): large subunit ribosomal protein L20 [K02887]
rplU (E5769_17115): large subunit ribosomal protein L21 [K02888]
rpmB (E5769_08740): large subunit ribosomal protein L28 [K02902]
rpmB (E5769_11695): large subunit ribosomal protein L28 [K02902]
rpmE (E5769_19825): large subunit ribosomal protein L31 [K02909]
rpmG (E5769_21305): large subunit ribosomal protein L33 [K02913]
rpmJ (E5769_09935): large subunit ribosomal protein L36 [K02919]
rplE (E5769_09875): large subunit ribosomal protein L5 [K02931]
rpsK (E5769_09945): 30S ribosomal protein S11 [K02948]
E5769_21020: 30S ribosomal protein S12 [K02950]
rpsM (E5769_09940): small subunit ribosomal protein S13 [K02952]
rpsQ (E5769_09845): small subunit ribosomal protein S17 [K02961]
rpsR (E5769_03335): small subunit ribosomal protein S18 [K02963]
rpsR (E5769_08730): small subunit ribosomal protein S18 [K02963]
rpsS (E5769_09820): small subunit ribosomal protein S19 [K02965]
rpsB (E5769_11900): small subunit ribosomal protein S2 [K02967]
rpsC (E5769_09830): small subunit ribosomal protein S3 [K02982]
rpsD (E5769_09950): small subunit ribosomal protein S4 [K02986]
E5769_09900: 30S ribosomal protein S5 [K02988]
rpsG (E5769_21015): small subunit ribosomal protein S7 [K02992]
rpsH (E5769_09885): small subunit ribosomal protein S8 [K02994]
rpsI (E5769_10100): small subunit ribosomal protein S9 [K02996]
